Nucleotide interconversion in Prevotella denticola DSM20614
Subsystem of AGORA 1.03 Prevotella denticola DSM20614, a genome-scale metabolic model of Prevotella denticola DSM20614. It holds 61 reactions and 29 genes.

1. 2,3-Cyclic UMP 3-nucleotidohydrolase (23PDE2)
   2,3-cyclic UMP(1-) + Water → 3-UMP(2-) + proton  (cytosol)
   Genes: g.207238.CDS.2229

2. 2,3-Cyclic CMP 3-nucleotidohydrolase (23PDE4)
   2,3-Cyclic CMP + Water → 3-cmp + proton  (cytosol)
   Genes: g.207238.CDS.2229

3. 2,3-Cyclic AMP 3-nucleotidohydrolase (23PDE7)
   2,3-Cyclic AMP + Water → 3-AMP(2-) + proton  (cytosol)
   Genes: g.207238.CDS.2229

4. 2,3-Cyclic GMP 3-nucleotidohydrolase (23PDE9)
   2,3-Cyclic GMP + Water → 3-GMP + proton  (cytosol)
   Genes: g.207238.CDS.2229

5. deoxycytidine kinase (ADAD)
   ATP + Deoxycytidine ⇌ ADP + dCMP + proton  (cytosol)

6. Cytidylate Kinase (dCMP) (CYTK2), EC 2.7.4.13, 2.7.4.14, 2.7.4.25
   ATP + dCMP ⇌ ADP + dCDP  (cytosol)
   Genes: g.207238.CDS.1776 or g.207238.CDS.1973

7. Nucleoside-Diphosphate Kinase (ATP:dCDP) (NDPK7), EC 2.7.4.6
   ATP + dCDP ⇌ ADP + dCTP  (cytosol)

8. Adenylate Kinase (ADK1), EC 2.7.4.3
   AMP + ATP ⇌ 2 ADP  (cytosol)
   Genes: g.207238.CDS.381

9. Adenylate Cyclase (ADNCYC), EC 4.6.1.1
   ATP → 3,5-cyclic AMP(1-) + Diphosphate  (cytosol)
   Genes: g.207238.CDS.2119 or g.207238.CDS.2119

10. ADPribose Diphosphatase (ADPRDP), EC 3.6.1.13
   ADPribose + Water → AMP + 2 proton + alpha-D-Ribose 5-phosphate  (cytosol)
   Genes: g.207238.CDS.1816

11. Adenylosuccinate Synthase (ADSS), EC 6.3.4.4
   L-aspartate(1-) + GTP + IMP → N6-(1,2-Dicarboxyethyl)-AMP + GDP + 2 proton + hydrogenphosphate  (cytosol)
   Genes: g.207238.CDS.364

12. 3, 5-Bisphosphate Nucleotidase (BPNT), EC 3.1.3.7, 3.1.3.97
   Water + adenosine 3,5-bismonophosphate(4-) → AMP + hydrogenphosphate  (cytosol)
   Genes: unknown gene

13. ATPcytidine 5-Phosphotransferase (CYTDK1), EC 2.7.1.213, 2.7.1.48
   ATP + Cytidine → ADP + CMP + proton  (cytosol)
   Genes: g.207238.CDS.1852 or g.207238.CDS.855

14. cytidine kinase (GTP) (CYTDK2), EC 2.7.1.213, 2.7.1.48
   Cytidine + GTP → CMP + GDP + proton  (cytosol)
   Genes: g.207238.CDS.855 or g.207238.CDS.1852

15. Cytidylate Kinase (CMP) (CYTK1), EC 2.7.4.14, 2.7.4.25
   ATP + CMP ⇌ ADP + CDP  (cytosol)
   Genes: g.207238.CDS.1776 or g.207238.CDS.1973

16. Nucleoside-Diphosphate Kinase (ATP:CDP) (NDPK3), EC 2.7.4.6
   ATP + CDP ⇌ ADP + CTP  (cytosol)

17. ribonucleoside-triphosphate reductase (CTP) (RNTR3), EC 1.17.4.2
   CTP + Reduced thioredoxin → dCTP + Water + Oxidized thioredoxin  (cytosol)
   Genes: g.207238.CDS.1225

18. Ribonucleoside-Diphosphate Reductase (CDP) (RNDR3), EC 1.17.4.1
   CDP + Reduced thioredoxin → dCDP + Water + Oxidized thioredoxin  (cytosol)
   Genes: g.207238.CDS.1404 or g.207238.CDS.1282

19. Deoxyuridine Kinase (ATP:Deoxyuridine) (DURIK1), EC 2.7.1.145, 2.7.1.21
   ATP + Deoxyuridine → ADP + dUMP + proton  (cytosol)
   Genes: g.207238.CDS.607

20. Thymidylate Synthase (TMDS), EC 2.1.1.45
   dUMP + 5,10-Methylenetetrahydrofolate → 7,8-Dihydrofolate + dTMP  (cytosol)
   Genes: g.207238.CDS.178

21. DTMP Kinase (DTMPK), EC 2.7.4.12, 2.7.4.13, 2.7.4.9
   ATP + dTMP → ADP + dTDP  (cytosol)
   Genes: unknown gene

22. Nucleoside-Diphosphate Kinase (ATP:dTDP) (NDPK4), EC 2.7.4.6
   ATP + dTDP ⇌ ADP + dTTP  (cytosol)

23. Nucleoside triphosphate pyrophosphorylase (dttp) (NTPP7), EC 3.6.1.19, 3.6.1.9
   dTTP + Water → dTMP + proton + Diphosphate  (cytosol)

24. ATP:dUMP Phosphotransferase (URIDK3)
   ATP + dUMP ⇌ ADP + dUDP  (cytosol)
   Genes: g.207238.CDS.706 or g.207238.CDS.2468

25. Nucleoside-Diphosphate Kinase (ATP:dUDP) (NDPK6), EC 2.7.4.6
   ATP + dUDP ⇌ ADP + dUTP  (cytosol)

26. Deoxyuridine Phosphorylase (DURIPP), EC 2.4.2.1, 2.4.2.2, 2.4.2.3
   Deoxyuridine + hydrogenphosphate ⇌ 2-Deoxy-D-ribose 1-phosphate + uracil  (cytosol)
   Genes: g.207238.CDS.396 or g.207238.CDS.1501

27. IMP Dehydrogenase (IMPD), EC 1.1.1.205
   Water + IMP + Nicotinamide adenine dinucleotide → proton + Nicotinamide adenine dinucleotide - reduced + Xanthosine 5-phosphate  (cytosol)
   Genes: g.207238.CDS.2216

28. GMP Synthase (GMPS2), EC 6.3.5.2
   ATP + L-glutamine + Water + Xanthosine 5-phosphate → AMP + L-glutamate(1-) + GMP + 2 proton + Diphosphate  (cytosol)
   Genes: g.207238.CDS.990

29. Guanylate Kinase (GMP:ATP) (GK1), EC 2.7.4.8
   ATP + GMP ⇌ ADP + GDP  (cytosol)
   Genes: g.207238.CDS.2468 or g.207238.CDS.2468

30. guanylate kinase (GMPdATP) (GK2), EC 2.7.4.8
   dATP + GMP ⇌ dADP + GDP  (cytosol)
   Genes: g.207238.CDS.2468

31. Nucleoside-Diphosphate Kinase (ATP:dADP) (NDPK8), EC 2.7.4.6
   ATP + dADP ⇌ ADP + dATP  (cytosol)

32. ATP:AMP Phosphotransferase Ec:2.7.4.11 (r0345)
   ATP + dAMP(2-) ⇌ ADP + dADP  (cytosol)
   Genes: g.207238.CDS.381

33. 5-Nucleotidase (GMP) (NTD9), EC 3.1.3.5
   GMP + Water → Guanosine + hydrogenphosphate  (cytosol)
   Genes: g.207238.CDS.420 or g.207238.CDS.2229 or g.207238.CDS.334

34. 5-Nucleotidase (XMP) (NTD10), EC 3.1.3.5
   Water + Xanthosine 5-phosphate → hydrogenphosphate + xanthosine  (cytosol)
   Genes: g.207238.CDS.2229 or g.207238.CDS.334 or g.207238.CDS.420

35. Purine-Nucleoside Phosphorylase (Xanthosine) (PUNP7), EC 2.4.2.-, 2.4.2.1
   hydrogenphosphate + xanthosine ⇌ alpha-D-Ribose 1-phosphate + Xanthine  (cytosol)
   Genes: g.207238.CDS.396 or g.207238.CDS.1501

36. Purine-Nucleoside Phosphorylase (Adenosine) (PUNP1), EC 2.4.2.1
   Adenosine + hydrogenphosphate ⇌ Adenine + alpha-D-Ribose 1-phosphate  (cytosol)
   Genes: g.207238.CDS.1501 or g.207238.CDS.396

37. Nucleoside-Diphosphate Kinase (ATP:GDP) (NDPK1), EC 2.7.4.6
   ATP + GDP ⇌ ADP + GTP  (cytosol)

38. Nucleoside-Diphosphate Kinase (ATP:UDP) (NDPK2), EC 2.7.4.6
   ATP + UDP ⇌ ADP + UTP  (cytosol)

39. CTP Synthase (NH3) (CTPS1), EC 6.3.4.2
   ATP + Ammonium + UTP → ADP + CTP + 2 proton + hydrogenphosphate  (cytosol)
   Genes: g.207238.CDS.551

40. UTPcytidine 5-phosphotransferase (CYTDK4)
   Cytidine + UTP → CMP + proton + UDP  (cytosol)
   Genes: g.207238.CDS.855 or g.207238.CDS.1852

41. ribonucleoside-triphosphate reductase (UTP) (RNTR4), EC 1.17.4.2
   Reduced thioredoxin + UTP → dUTP + Water + Oxidized thioredoxin  (cytosol)
   Genes: g.207238.CDS.1225

42. 5-Nucleotidase (AMP) (NTD7), EC 3.1.3.5
   AMP + Water → Adenosine + hydrogenphosphate  (cytosol)
   Genes: g.207238.CDS.420 or g.207238.CDS.334 or g.207238.CDS.2229

43. Adenosine Kinase (ADNK1), EC 2.7.1.20, 2.7.1.74
   Adenosine + ATP → ADP + AMP + proton  (cytosol)
   Genes: g.207238.CDS.1332

44. guanosine-3,5-bis(diphosphate) 3-diphosphatase (PPGPPDP), EC 3.1.7.2
   Water + Guanosine 3,5-bis(diphosphate) → GDP + Diphosphate  (cytosol)
   Genes: g.207238.CDS.1838

45. Ribonucleoside-Diphosphate Reductase (ADP) (RNDR1), EC 1.17.4.1
   ADP + Reduced thioredoxin → dADP + Water + Oxidized thioredoxin  (cytosol)
   Genes: g.207238.CDS.1404 or g.207238.CDS.1282

46. Ribonucleoside-Diphosphate Reductase (GDP) (RNDR2), EC 1.17.4.1
   GDP + Reduced thioredoxin → dGDP + Water + Oxidized thioredoxin  (cytosol)
   Genes: g.207238.CDS.1404 or g.207238.CDS.1282

47. Deoxyguanylate Kinase (dGMP:ATP) (DGK1), EC 2.7.4.12, 2.7.4.13, 2.7.4.8
   ATP + dGMP ⇌ ADP + dGDP  (cytosol)
   Genes: g.207238.CDS.2468 or g.207238.CDS.2468

48. Nucleoside-Diphosphate Kinase (ATP:dGDP) (NDPK5), EC 2.7.4.6
   ATP + dGDP ⇌ ADP + dGTP  (cytosol)

49. Nucleoside triphosphate tripolyhydrolase (NTPTP1), EC 3.1.5.1
   dGTP + Water → Deoxyguanosine + triphosphate(5-)  (cytosol)
   Genes: g.207238.CDS.1714 or g.207238.CDS.809

50. ATP:Deoxyguanosine 5-Phosphotransferase (r0456)
   ATP + Deoxyguanosine → ADP + dGMP + proton  (cytosol)
   Genes: ((g.207238.CDS.427 or g.207238.CDS.88) and (g.207238.CDS.88 or g.207238.CDS.427)) or (g.207238.CDS.427 or g.207238.CDS.88)

51. 5-Nucleotidase (dGMP) (NTD8), EC 3.1.3.5, 3.1.3.89
   dGMP + Water → Deoxyguanosine + hydrogenphosphate  (cytosol)
   Genes: g.207238.CDS.420 or g.207238.CDS.2229 or g.207238.CDS.334

52. adenylate kinase (Inorganic triphosphate) (ADK2), EC 2.7.4.3
   AMP + triphosphate(5-) ⇌ ADP + Diphosphate  (cytosol)
   Genes: g.207238.CDS.381

53. Ribonucleoside-Diphosphate Reductase (UDP) (RNDR4), EC 1.17.4.1
   Reduced thioredoxin + UDP → dUDP + Water + Oxidized thioredoxin  (cytosol)
   Genes: g.207238.CDS.1404 or g.207238.CDS.1282

54. ribonucleoside-triphosphate reductase (ATP) (RNTR1), EC 1.17.4.2
   ATP + Reduced thioredoxin → dATP + Water + Oxidized thioredoxin  (cytosol)
   Genes: g.207238.CDS.1225

55. ribonucleoside-triphosphate reductase (GTP) (RNTR2), EC 1.17.4.2
   GTP + Reduced thioredoxin → dGTP + Water + Oxidized thioredoxin  (cytosol)
   Genes: g.207238.CDS.1225

56. Thymidine Kinase (ATP:Thymidine) (TMDK1), EC 2.7.1.145, 2.7.1.21
   ATP + Thymidine → ADP + dTMP + proton  (cytosol)
   Genes: g.207238.CDS.607

57. UMP Kinase (UMPK), EC 2.7.4.14, 2.7.4.22, 2.7.4.4
   ATP + UMP ⇌ ADP + UDP  (cytosol)
   Genes: g.207238.CDS.706 or g.207238.CDS.381 or g.207238.CDS.2468

58. ITPcytidine 5-phosphotransferase (CYTDK3)
   Cytidine + ITP(3-) → CMP + proton + IDP(3-)  (cytosol)
   Genes: g.207238.CDS.1973 or g.207238.CDS.1776

59. Nucleoside-Diphosphate Kinase (ATP:IDP) (NDPK9), EC 2.7.4.6
   ATP + IDP(3-) ⇌ ADP + ITP(3-)  (cytosol)

60. Deoxyadenosine Kinase (DADNK), EC 2.7.1.145, 2.7.1.74, 2.7.1.76
   ATP + 2-deoxyadenosine → ADP + dAMP(2-) + proton  (cytosol)
   Genes: (g.207238.CDS.427 or g.207238.CDS.88) and (g.207238.CDS.427 or g.207238.CDS.88)

61. 5-Nucleotidase (dAMP) (NTD6), EC 3.1.3.5, 3.1.3.89
   dAMP(2-) + Water → 2-deoxyadenosine + hydrogenphosphate  (cytosol)
   Genes: g.207238.CDS.334 or g.207238.CDS.2229 or g.207238.CDS.420

Genes: g.207238.CDS.2229, g.207238.CDS.381, g.207238.CDS.2119, g.207238.CDS.1332, g.207238.CDS.1816, g.207238.CDS.364, g.207238.CDS.551, g.207238.CDS.1852, g.207238.CDS.855, g.207238.CDS.1973, g.207238.CDS.1776, g.207238.CDS.427, g.207238.CDS.88, g.207238.CDS.2468, g.207238.CDS.607, g.207238.CDS.396, g.207238.CDS.1501, g.207238.CDS.990, g.207238.CDS.2216, g.207238.CDS.334, g.207238.CDS.420, g.207238.CDS.1714, g.207238.CDS.809, g.207238.CDS.1838, g.207238.CDS.1404, g.207238.CDS.1282, g.207238.CDS.1225, g.207238.CDS.178, g.207238.CDS.706